A KEGG organism pathway
Organism: Methanosphaera sp. BMS (Prokaryotes > Archaea > Methanobacteriota > Methanosphaera)
Genes are placed on KEGG's reference pathway by orthology. The organism may not use every step.
Only part of this genome's gene assignments is listed here.

## Reaction sequence 1 (genes listed for only part of it)
Step 1: 3-Methyl-2-oxobutanoic acid => 2-Dehydropantoate. Reaction R01226.
Step 2: 2-Dehydropantoate <=> (R)-Pantoate. Reaction R02472.
Step 3: (R)-Pantoate => (R)-4-Phosphopantoate. ATP + (R)-Pantoate <=> ADP + (R)-4-Phosphopantoate (R09378, EC 2.7.1.169). Catalysed by pantoate kinase: AW729_09830.
Step 4: (R)-4-Phosphopantoate => D-4'-Phosphopantothenate. ATP + (R)-4-Phosphopantoate + beta-Alanine <=> AMP + Diphosphate + D-4'-Phosphopantothenate (R09379, EC 6.3.2.36). Catalysed by 4-phosphopantoate---beta-alanine ligase: AW729_04165.
Step 5: D-4'-Phosphopantothenate => (R)-4'-Phosphopantothenoyl-L-cysteine. CTP + D-4'-Phosphopantothenate + L-Cysteine <=> CMP + Diphosphate + (R)-4'-Phosphopantothenoyl-L-cysteine (R04231, EC 6.3.2.5). Catalysed by phosphopantothenoylcysteine decarboxylase / phosphopantothenate---cysteine ligase: AW729_08370.
Step 6: (R)-4'-Phosphopantothenoyl-L-cysteine => Pantetheine 4'-phosphate. (R)-4'-Phosphopantothenoyl-L-cysteine <=> Pantetheine 4'-phosphate + CO2 (R03269, EC 4.1.1.36). Catalysed by phosphopantothenoylcysteine decarboxylase / phosphopantothenate---cysteine ligase: AW729_08370.
Step 7: Pantetheine 4'-phosphate <=> Dephospho-CoA. ATP + Pantetheine 4'-phosphate <=> Diphosphate + Dephospho-CoA (R03035, EC 2.7.7.3). Catalysed by pantetheine-phosphate adenylyltransferase: AW729_03730.
Step 8: Dephospho-CoA => CoA. GTP + Dephospho-CoA <=> GDP + CoA (R12608, EC 2.7.1.237). Catalysed by GTP-dependent dephospho-CoA kinase: AW729_04485.

## Further reactions
L-Valine <=> 3-Methyl-2-oxobutanoic acid. L-Valine + 2-Oxoglutarate <=> 3-Methyl-2-oxobutanoic acid + L-Glutamate (R01214, EC 2.6.1.42). Catalysed by branched-chain amino acid aminotransferase: AW729_07250.
L-Aspartate => beta-Alanine. L-Aspartate <=> beta-Alanine + CO2 (R00489, EC 4.1.1.11). Catalysed by tyrosine decarboxylase / aspartate 1-decarboxylase: AW729_05440.
Pyruvate => (S)-2-Acetolactate. (S)-2-Acetolactate + CO2 <=> 2 Pyruvate (R00226, EC 2.2.1.6). Catalysed by acetolactate synthase I/II/III large subunit: AW729_04430, AW729_07180, AW729_07190; acetolactate synthase I/III small subunit: AW729_07185, AW729_07195.
(S)-2-Acetolactate => (R)-2,3-Dihydroxy-3-methylbutanoate. (R)-2,3-Dihydroxy-3-methylbutanoate + NADP+ <=> (S)-2-Acetolactate + NADPH + H+ (R04439, EC 1.1.1.86). Catalysed by ketol-acid reductoisomerase: AW729_07215.
(R)-2,3-Dihydroxy-3-methylbutanoate => 3-Methyl-2-oxobutanoic acid. (R)-2,3-Dihydroxy-3-methylbutanoate <=> 3-Methyl-2-oxobutanoic acid + H2O (R04441, EC 4.2.1.9). Catalysed by dihydroxy-acid dehydratase: AW729_07395.

Name of this pathway: Pantothenate and CoA biosynthesis - Methanosphaera sp. BMS
KEGG pathway metb00770
Class: Metabolism > Metabolism of cofactors and vitamins

## Modules complete in this genome
Valine/isoleucine biosynthesis, pyruvate => valine / 2-oxobutanoate => isoleucine (M00019)
